SRR9221926.asm1 (Gibbons-Lab/2021_microbiome_course_data): Riboflavin metabolism
Organism: an organism or community that the file does not name
3 reactions and 3 genes.
The model file names no subsystems; reactions are grouped by the subsystem or pathway that their identifiers have in BiGG, VMH, KEGG or MetaCyc, so a group may be only a fragment of its pathway.

1. Acid phosphatase (FMN) (ACP1_FMN), EC 3.1.3.102, 3.1.3.2
   FMN C17H19N4O9P + H2O => Phosphate + Riboflavin C17H20N4O6  (cytosol)
   Genes: k141_623_430
   Rhea 35587, 35588; KEGG R00548; MetaNetX MNXR95393

2. GTP cyclohydrolase II (GTPCII)
   GTP + 3 H2O => 2 5 Diamino 6 hydroxy 4 5 phosphoribosylamino pyrimidine + Formate + 2 H+ + Diphosphate  (cytosol)
   Genes: k141_623_337
   MetaNetX MNXR100454

3. Diaminohydroxyphosphoribosylaminopyrimidine deaminase (DHPPDA)
   2 5 Diamino 6 hydroxy 4 5 phosphoribosylamino pyrimidine + H2O + H+ => 5-Amino-6-(5'-phosphoribosylamino)uracil + Ammonium  (cytosol)
   Genes: k141_623_339
   MetaNetX MNXR97430

Genes: k141_623_430, k141_623_339, k141_623_337